blankName (saracardoso/Metabolic_Models): Leukotriene metabolism (part 1 of 2)
Organism: Homo sapiens
169 reactions and 205 genes.

1. MAR01084, EC 2.3.2.2
   H+ + leukotriene C4 => 5-L-gamma-glutamyl + LTD4  (extracellular)
   Genes: GGT5 or GGT1 or GGTLC2 or GGT7 or GGT2P or GGTLC1 or GGT6
   Evidence: PMID 6122208 Closed in the default model.

2. MAR01085, EC 3.4.13.19
   H2O + LTD4 => glycine + leukotriene E4  (extracellular)
   Genes: DPEP1 or DPEP3 or DPEP2
   Evidence: PMID 3563417, 6293969 Closed in the default model.

3. MAR01088, EC 2.3.1.-
   CoA + H+ + N-acetyl-LTE4 <=> acetyl-CoA + leukotriene E4  (cytosol)
   Genes: ZDHHC6 or HHAT or LPCAT2 or NAT14 or SH3GLB1 or ZDHHC8 or PNPLA3 or NAA10 or PORCN or ZDHHC15 or PLA2G15 or ZDHHC2 or YKT6 or NAT9 or NAA40 or LPCAT3 or NAA50 or NAA60 or LPGAT1 or MBOAT7 or PLAAT2 or NAT10 or ZDHHC4 or ESCO1 or MBOAT2 or NAT8 or LIPT1 or LPCAT1 or ZDHHC7 or ZDHHC5 or ZDHHC1 or ZDHHC12 or ZDHHC3 or ZDHHC19 or NAT16 or ZDHHC16 or ESCO2 or MBOAT1 or LCLAT1 or NAA20 or ZDHHC24 or ZDHHC14 or ZDHHC21 or LPCAT4 or ZDHHC13 or ZDHHC22 or MBOAT4 or ZDHHC20 or DGAT2L6 or ZDHHC23 or SATL1 or ZDHHC17 or ZDHHC9 or ZDHHC11 or GLYATL3 or ZDHHC18 or ZDHHC11B or NAA80
   Evidence: PMID 9870464, 9755286, 10833489, 9526099

4. MAR01087
   H+ + leukotriene E4 => 11-trans-LTE4  (cytosol)

5. MAR01091, EC 2.3.1.-
   CoA + H+ + N-acetyl-LTE4 <=> acetyl-CoA + leukotriene E4  (nucleus)
   Genes: ZDHHC6 or HHAT or LPCAT2 or NAT14 or SH3GLB1 or ZDHHC8 or PNPLA3 or NAA10 or PORCN or ZDHHC15 or PLA2G15 or ZDHHC2 or YKT6 or NAT9 or NAA40 or LPCAT3 or NAA50 or NAA60 or LPGAT1 or MBOAT7 or PLAAT2 or NAT10 or ZDHHC4 or ESCO1 or MBOAT2 or NAT8 or LIPT1 or LPCAT1 or ZDHHC7 or ZDHHC5 or ZDHHC1 or ZDHHC12 or ZDHHC3 or ZDHHC19 or NAT16 or ZDHHC16 or ESCO2 or MBOAT1 or LCLAT1 or NAA20 or ZDHHC24 or ZDHHC14 or ZDHHC21 or LPCAT4 or ZDHHC13 or ZDHHC22 or MBOAT4 or ZDHHC20 or DGAT2L6 or ZDHHC23 or SATL1 or ZDHHC17 or ZDHHC9 or ZDHHC11 or GLYATL3 or ZDHHC18 or ZDHHC11B or NAA80
   Evidence: PMID 9870464, 9755286, 10833489, 9526099

6. MAR01093, EC 1.13.11.31, 1.13.11.34
   5,6-epoxytetraene + H2O + NADP+ <=> H+ + leukotriene A4 + NADPH + O2  (cytosol)
   Genes: ALOX5 or ALOX12
   Evidence: PMID 10224163, 9870464, 11323741

7. MAR01080, EC 3.3.2.6, 3.4.11.6
   H2O + leukotriene A4 => leukotriene B4  (cytosol)
   Genes: LTA4H or RNPEP
   Evidence: PMID 6490615, 2995393

8. MAR01100, EC 1.1.1.184
   leukotriene B4 + NAD+ => 12-keto-LTB4 + H+ + NADH  (cytosol)
   Genes: DHRS4 or CBR1 or CBR3
   Evidence: PMID 9862787, 11368003, 9799565

9. MAR01107, EC 1.14.13.30
   12-keto-LTB4 + H+ + NADPH + O2 => 12-oxo-20-hydroxy-LTB4 + H2O + NADP+  (cytosol)
   Genes: CYP4F11 or CYP4F22 or CYP4F2 or CYP4F8 or CYP4F3
   Evidence: PMID 9799565, 9862787, 11368003

10. MAR01109, EC 1.14.13.30
   12-oxo-20-hydroxy-LTB4 + H+ + NADPH + O2 => 12-oxo-20-dihydroxy-LTB4 + H2O + NADP+  (cytosol)
   Genes: CYP4F11 or CYP4F22 or CYP4F2 or CYP4F8 or CYP4F3
   Evidence: PMID 9799565, 9862787, 11368003

11. MAR01111, EC 1.14.13.30
   12-oxo-20-dihydroxy-LTB4 + H+ + NADPH + O2 => 12-oxo-20-trihydroxy-LTB4 + H2O + NADP+  (cytosol)
   Genes: CYP4F11 or CYP4F22 or CYP4F2 or CYP4F8 or CYP4F3
   Evidence: PMID 9799565, 9862787, 11368003

12. MAR01114
   12-oxo-20-carboxy-LTB4 + H+ + H2O <=> 12-oxo-20-trihydroxy-LTB4  (cytosol)
   Evidence: PMID 9799565, 9862787, 11368003

13. MAR01113
   12,20-dioxo-LTB4 + H2O <=> 12-oxo-20-dihydroxy-LTB4  (cytosol)
   Evidence: PMID 9799565, 9862787, 11368003

14. MAR01119, EC 2.5.1.18
   12-keto-LTB4 + GSH <=> 12-oxo-c-LTB3  (cytosol)
   Genes: MGST1 or GSTO2 or GSTP1 or MGST2 or GSTT2 or GSTZ1 or GSTT2B or GSTM1 or GSTM5 or GSTM3 or MGST3 or PTGES or GSTO1 or HPGDS or GSTM4 or GSTA4 or GSTA3 or GSTA5 or GSTK1 or GSTM2 or GSTA1 or GSTA2
   Evidence: PMID 8244977

15. MAR01123, EC 1.1.1.184
   10,11-dihydro-12R-hydroxy-LTC4 + NADP+ <=> 12-oxo-c-LTB3 + H+ + NADPH  (cytosol)
   Genes: DHRS4 or CBR1 or CBR3
   Evidence: PMID 8244977

16. MAR01228, EC 1.3.1.-
   12-keto-LTB4 + H+ + NADH => 10,11-dihydro-12-oxo-LTB4 + NAD+  (cytosol)
   Genes: PTGR1 or HSD17B12 or TECRL
   Evidence: PMID 9862787, 8244977

17. MAR01231, EC 1.1.1.184
   10,11-dihydro-12-oxo-LTB4 + H+ + NADPH => 10,11-dihydro-LTB4 + NADP+  (cytosol)
   Genes: DHRS4 or CBR1 or CBR3
   Evidence: PMID 9862787, 8244977

18. MAR01234, EC 1.14.13.30
   10,11-dihydro-LTB4 + H+ + NADPH + O2 => 20-OH-10,11-dihydro-LTB4 + H2O + NADP+  (cytosol)
   Genes: CYP4F11 or CYP4F22 or CYP4F2 or CYP4F8 or CYP4F3
   Evidence: PMID 9862787, 8244977 Closed in the default model.

19. MAR01236, EC 1.14.13.30
   20-OH-10,11-dihydro-LTB4 + H+ + NADPH + O2 => 10,11-dihydro-20-dihydroxy-LTB4 + H2O + NADP+  (cytosol)
   Genes: CYP4F11 or CYP4F22 or CYP4F2 or CYP4F8 or CYP4F3
   Evidence: PMID 9862787, 8244977 Closed in the default model.

20. MAR01238, EC 1.14.13.30
   10,11-dihydro-20-dihydroxy-LTB4 + H+ + NADPH + O2 => 10,11-dihydro-20-trihydroxy-LTB4 + H2O + NADP+  (cytosol)
   Genes: CYP4F11 or CYP4F22 or CYP4F2 or CYP4F8 or CYP4F3
   Evidence: PMID 9862787, 8244977 Closed in the default model.

21. MAR01241
   10,11-dihydro-20-trihydroxy-LTB4 => 20-COOH-10,11-dihydro-LTB4 + H+ + H2O  (cytosol) Closed in the default model.

22. MAR01244, EC 1.1.1.184
   20-COOH-10,11-dihydro-LTB4 + NADP+ => 20-COOH-LTB4 + H+ + NADPH  (cytosol)
   Genes: DHRS4 or CBR1 or CBR3
   Evidence: PMID 9862787, 8847485 Closed in the default model.

23. MAR01132, EC 1.2.1.3
   20-COOH-LTB4 + 2 H+ + NADH <=> 20-oxo-LTB4 + H2O + NAD+  (cytosol)
   Genes: ALDH3A2 or ALDH2 or ALDH1B1 or ALDH9A1 or ALDH7A1
   Evidence: PMID 9799565, 9862787, 11368003

24. MAR01129, EC 1.1.1.1
   20-OH-LTB4 + NAD+ <=> 20-oxo-LTB4 + H+ + NADH  (cytosol)
   Genes: ADHFE1 or ADH6 or ADH1A or ADH7 or ADH1B or ADH5 or ADH4 or ADH1C
   Evidence: PMID 9862787, 11368003, 9799565

25. MAR01248, EC 6.2.1.3
   20-COOH-LTB4 + ATP + CoA => 20-CoA-20-oxo-LTB4 + AMP + PPi  (cytosol)
   Genes: ACSL4 or ACSBG1 or ACSL3 or ACSBG2 or SLC27A2 or ACSL1 or ACSL6 or ACSL5 or MEIKIN
   Evidence: PMID 9784915 Closed in the default model.

26. MAR01263, EC 6.2.1.3
   10,11-dihydro-LTB4-CoA + AMP + PPi <=> 10,11-dihydro-LTB4 + ATP + CoA  (cytosol)
   Genes: ACSL4 or ACSBG1 or ACSL3 or ACSBG2 or SLC27A2 or ACSL1 or ACSL6 or ACSL5 or MEIKIN
   Evidence: PMID 9784915

27. MAR01280, EC 1.1.1.184
   10,11-dihydro-12-epi-LTB4 + NADP+ <=> 10,11-dihydro-12-oxo-LTB4 + H+ + NADPH  (cytosol)
   Genes: DHRS4 or CBR1 or CBR3

28. MAR01126, EC 1.14.13.30
   H+ + leukotriene B4 + NADPH + O2 => 20-OH-LTB4 + H2O + NADP+  (cytosol)
   Genes: CYP4F11 or CYP4F22 or CYP4F2 or CYP4F8 or CYP4F3

29. MAR01137, EC 1.14.13.30
   20-OH-LTB4 + H+ + NADPH + O2 => 20-dihydroxy-LTB4 + H2O + NADP+  (cytosol)
   Genes: CYP4F11 or CYP4F22 or CYP4F2 or CYP4F8 or CYP4F3
   Evidence: PMID 9799565, 9862787, 11368003

30. MAR01139, EC 1.14.13.30
   20-dihydroxy-LTB4 + H+ + NADPH + O2 => 20-trihydroxy-LTB4 + H2O + NADP+  (cytosol)
   Genes: CYP4F11 or CYP4F22 or CYP4F2 or CYP4F8 or CYP4F3
   Evidence: PMID 9799565, 9862787, 11368003

31. MAR01081, EC 4.4.1.20
   GSH + leukotriene A4 => leukotriene C4  (cytosol)
   Genes: LTC4S
   Evidence: PMID 8052639, 7937884

32. MAR04796, EC 2.3.2.2
   H2O + leukotriene C4 => glutamate + LTD4  (cytosol)
   Genes: GGT5 or GGT1 or GGTLC2 or GGT7 or GGT2P or GGT6 or GGTLC3
   Evidence: PMID 1968061 Closed in the default model.

33. MAR01092
   H2O + leukotriene A4 => 12-epi-LTB4  (cytosol)

34. MAR01096, EC 1.13.11.31, 1.13.11.34
   H+ + leukotriene A4 + NADPH + O2 => 5,6-epoxytetraene + H2O + NADP+  (nucleus)
   Genes: ALOX5 or ALOX12
   Evidence: PMID 10224163, 9870464, 11323741

35. MAR01098, EC 1.1.1.-
   13,14-dihydro-15-oxo-lipoxin A4 + NADP+ <=> 15-oxo-lipoxin A4 + H+ + NADPH  (cytosol)
   Genes: HSD17B14 or HSD3B7 or DHRS2 or HTATIP2 or RDH10 or MDH1B or RDH12 or CBR4 or CTBP1 or RDH13 or BDH2 or HSD11B1L or SDR9C7 or SDR16C5 or HSD11B2 or SDR42E2 or SDR42E1 or WWOX or AKR1C1 or ADH5 or AKR1B10 or HSD17B11 or AKR1C4 or HSD17B8 or AKR1B15 or RDH14
   Evidence: PMID 10837478

36. MAR01097, EC 1.1.1.141
   15-oxo-lipoxin A4 + H+ + NADH <=> lipoxin A4 + NAD+  (cytosol)
   Genes: HPGD

37. MAR01099, EC 1.1.1.141
   13,14-dihydro-15-oxo-lipoxin A4 + H+ + NADPH <=> 13,14-dihydro-lipoxin A4 + NADP+  (cytosol)
   Genes: HPGD

38. MAR01101, EC 1.1.1.184
   leukotriene B4 + NAD+ => 12-keto-LTB4 + H+ + NADH  (mitochondria)
   Genes: DHRS4 or CBR1 or CBR3
   Evidence: PMID 9862787, 11368003, 9799565 Closed in the default model.

39. MAR01120, EC 2.5.1.18
   12-keto-LTB4 + GSH <=> 12-oxo-c-LTB3  (mitochondria)
   Genes: MGST1 or GSTO2 or GSTP1 or MGST2 or GSTT2 or GSTZ1 or GSTT2B or GSTM1 or GSTM5 or GSTM3 or MGST3 or PTGES or GSTO1 or HPGDS or GSTM4 or GSTA4 or GSTA3 or GSTA5 or GSTK1 or GSTM2 or GSTA1 or GSTA2
   Evidence: PMID 8244977

40. MAR01124, EC 1.1.1.184
   10,11-dihydro-12R-hydroxy-LTC4 + NADP+ <=> 12-oxo-c-LTB3 + H+ + NADPH  (mitochondria)
   Genes: DHRS4 or CBR1 or CBR3
   Evidence: PMID 8244977

41. MAR01229, EC 1.3.1.-
   12-keto-LTB4 + H+ + NADH => 10,11-dihydro-12-oxo-LTB4 + NAD+  (mitochondria)
   Genes: PTGR1 or HSD17B12 or TECRL
   Evidence: PMID 9862787, 8244977 Closed in the default model.

42. MAR01232, EC 1.1.1.184
   10,11-dihydro-12-oxo-LTB4 + H+ + NADPH => 10,11-dihydro-LTB4 + NADP+  (mitochondria)
   Genes: DHRS4 or CBR1 or CBR3
   Evidence: PMID 9862787, 8244977 Closed in the default model.

43. MAR01102, EC 1.1.1.184
   leukotriene B4 + NADP+ => 12-keto-LTB4 + H+ + NADPH  (mitochondria)
   Genes: DHRS4 or CBR1 or CBR3
   Evidence: PMID 7929234, 1326548

44. MAR01103, EC 1.1.1.184
   leukotriene B4 + NAD+ => 12-keto-LTB4 + H+ + NADH  (endoplasmic reticulum)
   Genes: DHRS4 or CBR1 or CBR3
   Evidence: PMID 9862787, 11368003, 9799565

45. MAR01108, EC 1.14.13.30
   12-keto-LTB4 + H+ + NADPH + O2 => 12-oxo-20-hydroxy-LTB4 + H2O + NADP+  (endoplasmic reticulum)
   Genes: CYP4F11 or CYP4F22 or CYP4F2 or CYP4F8 or CYP4F3
   Evidence: PMID 9799565, 9862787, 11368003

46. MAR01110, EC 1.14.13.30
   12-oxo-20-hydroxy-LTB4 + H+ + NADPH + O2 => 12-oxo-20-dihydroxy-LTB4 + H2O + NADP+  (endoplasmic reticulum)
   Genes: CYP4F11 or CYP4F22 or CYP4F2 or CYP4F8 or CYP4F3
   Evidence: PMID 9799565, 9862787, 11368003

47. MAR01112, EC 1.14.13.30
   12-oxo-20-dihydroxy-LTB4 + H+ + NADPH + O2 => 12-oxo-20-trihydroxy-LTB4 + H2O + NADP+  (endoplasmic reticulum)
   Genes: CYP4F11 or CYP4F22 or CYP4F2 or CYP4F8 or CYP4F3
   Evidence: PMID 9799565, 9862787, 11368003

48. MAR01115
   12-oxo-20-carboxy-LTB4 + H+ + H2O <=> 12-oxo-20-trihydroxy-LTB4  (endoplasmic reticulum)
   Evidence: PMID 9799565, 9862787, 11368003

49. MAR01121, EC 2.5.1.18
   12-keto-LTB4 + GSH <=> 12-oxo-c-LTB3  (endoplasmic reticulum)
   Genes: MGST1 or GSTO2 or GSTP1 or MGST2 or GSTT2 or GSTZ1 or GSTT2B or GSTM1 or GSTM5 or GSTM3 or MGST3 or PTGES or GSTO1 or HPGDS or GSTM4 or GSTA4 or GSTA3 or GSTA5 or GSTK1 or GSTM2 or GSTA1 or GSTA2
   Evidence: PMID 8244977

50. MAR01105, EC 1.1.1.184
   leukotriene B4 + NADP+ => 12-keto-LTB4 + H+ + NADPH  (peroxisome)
   Genes: DHRS4 or CBR1 or CBR3
   Evidence: PMID 7929234, 1326548

51. MAR01122, EC 2.5.1.18
   12-keto-LTB4 + GSH <=> 12-oxo-c-LTB3  (peroxisome)
   Genes: MGST1 or GSTO2 or GSTP1 or MGST2 or GSTT2 or GSTZ1 or GSTT2B or GSTM1 or GSTM5 or GSTM3 or MGST3 or PTGES or GSTO1 or HPGDS or GSTM4 or GSTA4 or GSTA3 or GSTA5 or GSTK1 or GSTM2 or GSTA1 or GSTA2
   Evidence: PMID 8244977

52. MAR01125, EC 1.1.1.184
   10,11-dihydro-12R-hydroxy-LTC4 + NADP+ <=> 12-oxo-c-LTB3 + H+ + NADPH  (peroxisome)
   Genes: DHRS4 or CBR1 or CBR3
   Evidence: PMID 8244977

53. MAR01230, EC 1.3.1.-
   12-keto-LTB4 + H+ + NADH => 10,11-dihydro-12-oxo-LTB4 + NAD+  (peroxisome)
   Genes: PTGR1 or HSD17B12 or TECRL
   Evidence: PMID 9862787, 8244977 Closed in the default model.

54. MAR01233, EC 1.1.1.184
   10,11-dihydro-12-oxo-LTB4 + H+ + NADPH => 10,11-dihydro-LTB4 + NADP+  (peroxisome)
   Genes: DHRS4 or CBR1 or CBR3
   Evidence: PMID 9862787, 8244977 Closed in the default model.

55. MAR01106, EC 1.1.1.184
   leukotriene B4 + NAD+ => 12-keto-LTB4 + H+ + NADH  (peroxisome)
   Genes: DHRS4 or CBR1 or CBR3
   Evidence: PMID 9862787, 11368003, 9799565 Closed in the default model.

56. MAR01116, EC 1.1.1.184
   12-oxo-10,11-dihydro-20-COOH-LTB4 + NADP+ <=> 12-oxo-20-carboxy-LTB4 + H+ + NADPH  (cytosol)
   Genes: DHRS4 or CBR1 or CBR3
   Evidence: PMID 8244977, 9862787

57. MAR01117, EC 1.1.1.184
   12-oxo-10,11-dihydro-20-COOH-LTB4 + NADP+ <=> 12-oxo-20-carboxy-LTB4 + H+ + NADPH  (endoplasmic reticulum)
   Genes: DHRS4 or CBR1 or CBR3
   Evidence: PMID 8244977, 9862787

58. MAR01127, EC 1.14.13.30
   H+ + leukotriene B4 + NADPH + O2 => 20-OH-LTB4 + H2O + NADP+  (mitochondria)
   Genes: CYP4F11 or CYP4F22 or CYP4F2 or CYP4F8 or CYP4F3

59. MAR01130, EC 1.1.1.1
   20-OH-LTB4 + NAD+ <=> 20-oxo-LTB4 + H+ + NADH  (mitochondria)
   Genes: ADHFE1 or ADH6 or ADH1A or ADH7 or ADH1B or ADH5 or ADH4 or ADH1C
   Evidence: PMID 9862787, 11368003, 9799565

60. MAR01133, EC 1.2.1.3
   20-COOH-LTB4 + 2 H+ + NADH <=> 20-oxo-LTB4 + H2O + NAD+  (mitochondria)
   Genes: ALDH3A2 or ALDH2 or ALDH1B1 or ALDH9A1 or ALDH7A1
   Evidence: PMID 9799565, 9862787, 11368003

61. MAR01128, EC 1.14.13.30
   H+ + leukotriene B4 + NADPH + O2 => 20-OH-LTB4 + H2O + NADP+  (endoplasmic reticulum)
   Genes: CYP4F11 or CYP4F22 or CYP4F2 or CYP4F8 or CYP4F3 Closed in the default model.

62. MAR01131, EC 1.1.1.1
   20-OH-LTB4 + NAD+ => 20-oxo-LTB4 + H+ + NADH  (endoplasmic reticulum)
   Genes: ADHFE1 or ADH6 or ADH1A or ADH7 or ADH1B or ADH5 or ADH4 or ADH1C
   Evidence: PMID 9862787, 11368003, 9799565 Closed in the default model.

63. MAR01138, EC 1.14.13.30
   20-OH-LTB4 + H+ + NADPH + O2 => 20-dihydroxy-LTB4 + H2O + NADP+  (endoplasmic reticulum)
   Genes: CYP4F11 or CYP4F22 or CYP4F2 or CYP4F8 or CYP4F3
   Evidence: PMID 9799565, 9862787, 11368003 Closed in the default model.

64. MAR01136
   20-dihydroxy-LTB4 => 20-oxo-LTB4 + H2O  (endoplasmic reticulum)
   Evidence: PMID 9799565, 9862787, 11368003 Closed in the default model.

65. MAR01140, EC 1.14.13.30
   20-dihydroxy-LTB4 + H+ + NADPH + O2 => 20-trihydroxy-LTB4 + H2O + NADP+  (endoplasmic reticulum)
   Genes: CYP4F11 or CYP4F22 or CYP4F2 or CYP4F8 or CYP4F3
   Evidence: PMID 9799565, 9862787, 11368003 Closed in the default model.

66. MAR01134, EC 1.2.1.3
   20-COOH-LTB4 + 2 H+ + NADH => 20-oxo-LTB4 + H2O + NAD+  (endoplasmic reticulum)
   Genes: ALDH3A2 or ALDH2 or ALDH1B1 or ALDH9A1 or ALDH7A1
   Evidence: PMID 9799565, 9862787, 11368003 Closed in the default model.

67. MAR01142
   20-COOH-LTB4 + H+ + H2O => 20-trihydroxy-LTB4  (endoplasmic reticulum)
   Evidence: PMID 9799565, 9862787, 11368003 Closed in the default model.

68. MAR01146, EC 1.1.1.184
   5-oxo-6-trans-LTB4 + H+ + NADPH <=> 6-trans-LTB4 + NADP+  (cytosol)
   Genes: DHRS4 or CBR1 or CBR3
   Evidence: PMID 9694844

69. MAR01147, EC 1.1.1.184
   5-oxo-6-trans-LTB4 + H+ + NADPH <=> 6-trans-LTB4 + NADP+  (mitochondria)
   Genes: DHRS4 or CBR1 or CBR3
   Evidence: PMID 9694844

70. MAR01148, EC 1.1.1.184
   5-oxo-6-trans-LTB4 + H+ + NADPH <=> 6-trans-LTB4 + NADP+  (peroxisome)
   Genes: DHRS4 or CBR1 or CBR3
   Evidence: PMID 9694844

71. MAR01149
   5-oxo-6-trans-LTB4 + H+ + NADPH <=> 6,7-dihydro-5-oxo-LTB4 + NADP+  (cytosol)
   Genes: CYP3A43 or CYP2D6 or CYP3A5 or CYP2C18 or CYP2E1 or CYP2J2 or CYP19A1 or CYP1B1 or CYP2C9 or CYP2C8 or CYP1A1 or CYP1A2 or CYP4B1 or CYP2U1 or CYP3A4 or CYP3A7 or CYP2S1 or CYP4F11 or CYP4Z1 or CYP4F12 or CYP4X1 or CYP4F8 or CYP2B6 or CYP2F1 or CYP2A13 or CYP2A7 or CYP2A6 or CYP3A7-CYP3A51P

72. MAR01153, EC 1.14.14.1
   6,7-dihydro-5-oxo-LTB4 + H+ + NADPH <=> 6,7-dihydro-LTB4 + NADP+  (cytosol)
   Genes: CYP3A43 or CYP2D6 or CYP3A5 or CYP2C18 or CYP2E1 or CYP2J2 or CYP19A1 or CYP1B1 or CYP2C9 or CYP2C8 or CYP1A1 or CYP1A2 or CYP4B1 or CYP2U1 or CYP3A4 or CYP3A7 or CYP2C19 or CYP2S1 or CYP4F11 or CYP4Z1 or CYP4F12 or CYP4X1 or CYP4F8 or CYP2B6 or CYP2F1 or CYP2A13 or CYP2A7 or CYP2A6 or CYP3A7-CYP3A51P
   Evidence: PMID 9694844

73. MAR01157, EC 6.2.1.3
   5-oxo-12(R)-hydroxy-eicosa-(8E,10E,14Z)-trienoyl-CoA + AMP + PPi <=> 6,7-dihydro-5-oxo-LTB4 + ATP + CoA  (cytosol)
   Genes: ACSL4 or ACSBG1 or ACSL3 or ACSBG2 or SLC27A2 or ACSL1 or ACSL6 or ACSL5 or MEIKIN
   Evidence: PMID 9784915

74. MAR01150
   5-oxo-6-trans-LTB4 + H+ + NADPH <=> 6,7-dihydro-5-oxo-LTB4 + NADP+  (mitochondria)
   Genes: CYP3A43 or CYP2D6 or CYP3A5 or CYP2C18 or CYP2E1 or CYP2J2 or CYP19A1 or CYP1B1 or CYP2C9 or CYP2C8 or CYP1A1 or CYP1A2 or CYP4B1 or CYP2U1 or CYP3A4 or CYP3A7 or CYP2S1 or CYP4F11 or CYP4Z1 or CYP4F12 or CYP4X1 or CYP4F8 or CYP2B6 or CYP2F1 or CYP2A13 or CYP2A7 or CYP2A6 or CYP3A7-CYP3A51P

75. MAR01154, EC 1.14.14.1
   6,7-dihydro-5-oxo-LTB4 + H+ + NADPH <=> 6,7-dihydro-LTB4 + NADP+  (mitochondria)
   Genes: CYP3A43 or CYP2D6 or CYP3A5 or CYP2C18 or CYP2E1 or CYP2J2 or CYP19A1 or CYP1B1 or CYP2C9 or CYP2C8 or CYP1A1 or CYP1A2 or CYP4B1 or CYP2U1 or CYP3A4 or CYP3A7 or CYP2C19 or CYP2S1 or CYP4F11 or CYP4Z1 or CYP4F12 or CYP4X1 or CYP4F8 or CYP2B6 or CYP2F1 or CYP2A13 or CYP2A7 or CYP2A6 or CYP3A7-CYP3A51P
   Evidence: PMID 9694844

76. MAR01158, EC 6.2.1.3
   5-oxo-12(R)-hydroxy-eicosa-(8E,10E,14Z)-trienoyl-CoA + AMP + PPi <=> 6,7-dihydro-5-oxo-LTB4 + ATP + CoA  (mitochondria)
   Genes: ACSL4 or ACSBG1 or ACSL3 or ACSBG2 or SLC27A2 or ACSL1 or ACSL6 or ACSL5 or MEIKIN
   Evidence: PMID 9784915

77. MAR01151
   5-oxo-6-trans-LTB4 + H+ + NADPH <=> 6,7-dihydro-5-oxo-LTB4 + NADP+  (endoplasmic reticulum)
   Genes: CYP3A43 or CYP2D6 or CYP3A5 or CYP2C18 or CYP2E1 or CYP2J2 or CYP19A1 or CYP1B1 or CYP2C9 or CYP2C8 or CYP1A1 or CYP1A2 or CYP4B1 or CYP2U1 or CYP3A4 or CYP3A7 or CYP2S1 or CYP4F11 or CYP4Z1 or CYP4F12 or CYP4X1 or CYP4F8 or CYP2B6 or CYP2F1 or CYP2A13 or CYP2A7 or CYP2A6 or CYP3A7-CYP3A51P

78. MAR01155, EC 1.14.14.1
   6,7-dihydro-5-oxo-LTB4 + H+ + NADPH <=> 6,7-dihydro-LTB4 + NADP+  (endoplasmic reticulum)
   Genes: CYP3A43 or CYP2D6 or CYP3A5 or CYP2C18 or CYP2E1 or CYP2J2 or CYP19A1 or CYP1B1 or CYP2C9 or CYP2C8 or CYP1A1 or CYP1A2 or CYP4B1 or CYP2U1 or CYP3A4 or CYP3A7 or CYP2C19 or CYP2S1 or CYP4F11 or CYP4Z1 or CYP4F12 or CYP4X1 or CYP4F8 or CYP2B6 or CYP2F1 or CYP2A13 or CYP2A7 or CYP2A6 or CYP3A7-CYP3A51P
   Evidence: PMID 9694844

79. MAR01159, EC 6.2.1.3
   5-oxo-12(R)-hydroxy-eicosa-(8E,10E,14Z)-trienoyl-CoA + AMP + PPi <=> 6,7-dihydro-5-oxo-LTB4 + ATP + CoA  (endoplasmic reticulum)
   Genes: ACSL4 or ACSBG1 or ACSL3 or ACSBG2 or SLC27A2 or ACSL1 or ACSL6 or ACSL5 or MEIKIN
   Evidence: PMID 9784915

80. MAR01152
   5-oxo-6-trans-LTB4 + H+ + NADPH <=> 6,7-dihydro-5-oxo-LTB4 + NADP+  (peroxisome)
   Genes: CYP3A43 or CYP2D6 or CYP3A5 or CYP2C18 or CYP2E1 or CYP2J2 or CYP19A1 or CYP1B1 or CYP2C9 or CYP2C8 or CYP1A1 or CYP1A2 or CYP4B1 or CYP2U1 or CYP3A4 or CYP3A7 or CYP2S1 or CYP4F11 or CYP4Z1 or CYP4F12 or CYP4X1 or CYP4F8 or CYP2B6 or CYP2F1 or CYP2A13 or CYP2A7 or CYP2A6 or CYP3A7-CYP3A51P

81. MAR01156, EC 1.14.14.1
   6,7-dihydro-5-oxo-LTB4 + H+ + NADPH <=> 6,7-dihydro-LTB4 + NADP+  (peroxisome)
   Genes: CYP3A43 or CYP2D6 or CYP3A5 or CYP2C18 or CYP2E1 or CYP2J2 or CYP19A1 or CYP1B1 or CYP2C9 or CYP2C8 or CYP1A1 or CYP1A2 or CYP4B1 or CYP2U1 or CYP3A4 or CYP3A7 or CYP2C19 or CYP2S1 or CYP4F11 or CYP4Z1 or CYP4F12 or CYP4X1 or CYP4F8 or CYP2B6 or CYP2F1 or CYP2A13 or CYP2A7 or CYP2A6 or CYP3A7-CYP3A51P
   Evidence: PMID 9694844

82. MAR01160, EC 6.2.1.3
   5-oxo-12(R)-hydroxy-eicosa-(8E,10E,14Z)-trienoyl-CoA + AMP + PPi <=> 6,7-dihydro-5-oxo-LTB4 + ATP + CoA  (peroxisome)
   Genes: ACSL4 or ACSBG1 or ACSL3 or ACSBG2 or SLC27A2 or ACSL1 or ACSL6 or ACSL5 or MEIKIN
   Evidence: PMID 9784915

83. MAR01161, EC 1.3.3.6
   5-oxo-12(R)-hydroxy-eicosa-(8E,10E,14Z)-trienoyl-CoA + O2 => 5-oxo-12(R)-hydroxy-eicosa-(2E,8E,10E,14Z)-tetraenoyl-CoA + H2O2  (mitochondria)
   Genes: ACOX3 or ACOX1
   Evidence: PMID 7649996